A KEGG organism pathway
Organism: Listeria ivanovii subsp. londoniensis WSLC 30151 (Prokaryotes > Bacteria > Bacilli > Listeria)
The steps and any description are KEGG's general ones. This genome's genes are matched to them by orthology.

Reactions:
* 4-Methylcatechol => 2-Hydroxy-5-methyl-cis,cis-muconic semialdehyde. 4-Methylcatechol + Oxygen <=> 2-Hydroxy-5-methyl-cis,cis-muconic semialdehyde (R05295, EC 1.13.11.2). Catalysed by catechol 2,3-dioxygenase: JL53_03890.
* 2-Hydroxy-5-methyl-cis,cis-muconate <=> 2-Oxo-5-methyl-cis-muconate (R05389, EC 5.3.2.6). Catalysed by 4-oxalocrotonate tautomerase: JL53_13735.
* 2,3-Dihydroxytoluene => 2-Hydroxy-6-keto-2,4-heptadienoate. 2,3-Dihydroxytoluene + Oxygen <=> 2-Hydroxy-6-keto-2,4-heptadienoate (R04089, EC 1.13.11.2). Catalysed by catechol 2,3-dioxygenase: JL53_03890.

Name of this pathway: Xylene degradation - Listeria ivanovii subsp. londoniensis WSLC 30151
KEGG pathway lio00622
Class: Metabolism > Xenobiotics biodegradation and metabolism
